Pantothenate and CoA biosynthesis in Chlamydia trachomatis serovar G (strain G/9768)
Subsystem of Path2Models BMID000000142818, a genome-scale metabolic model of Chlamydia trachomatis serovar G (strain G/9768). It holds 7 reactions and 5 genes.
The model assigns no subsystems; reactions are grouped by the KEGG pathway of their KEGG reaction, so a group may be only a fragment of its pathway. Arrows are two-way because the pipeline did not curate directions.

- H(+) + CoA + ADP <=> ATP + 3'-dephospho-CoA(2-) in the intracellular. ATP:dephospho-CoA 3'-phosphotransferase (EC 2.7.1.24), encoded by G9768_02580 or MetaCyc_GJU4_522_MONOMER.
- H(+) + ATP + D-pantetheine 4'-phosphate <=> diphosphate(3-) + 3'-dephospho-CoA(2-) in the intracellular. ATP:pantetheine-4'-phosphate adenylyltransferase (EC 2.7.7.3), encoded by MetaCyc_GJU4_522_MONOMER.
- (R)-4'-phosphopantothenate + L-cysteine zwitterion + CTP(3-) <=> H(+) + diphosphate(3-) + CMP + N-[(R)-4-phosphonatopantothenoyl]-L-cysteinate in the intracellular. (R)-4'-Phosphopantothenate:L-cysteine ligase (EC 6.3.2.5), no gene assigned.
- H(+) + N-[(R)-4-phosphonatopantothenoyl]-L-cysteinate <=> CO(2) + D-pantetheine 4'-phosphate in the intracellular. N-[(R)-4'-Phosphopantothenoyl]-L-cysteine carboxy-lyase (EC 4.1.1.36), no gene assigned.
- H2O + holo-[acyl-carrier protein] <=> apo-[acyl-carrier protein] + D-pantetheine 4'-phosphate in the intracellular. [Acyl-carrier-protein] 4'-pantetheine-phosphohydrolase (EC 3.1.4.14), no gene assigned.
- CoA + apo-[acyl-carrier protein] <=> adenosine 3',5'-bisphosphate + holo-[acyl-carrier protein] in the intracellular. CoA:apo-[acyl-carrier-protein] pantetheinephosphotransferase (EC 2.7.8.-, 2.7.8.7), encoded by G9768_00515 or MetaCyc_GJU4_104_MONOMER.
- 3-methyl-2-oxobutanoate + L-glutamate <=> L-valine zwitterion + 2-oxoglutarate in the intracellular. L-Valine:2-oxoglutarate aminotransferase (EC 2.6.1.42, 2.6.1.6), encoded by G9768_04095.

Genes: G9768_02580, MetaCyc_GJU4_522_MONOMER, G9768_00515, MetaCyc_GJU4_104_MONOMER, G9768_04095